AGORA2 Escherichia coli 3 4870: Peptide metabolism
Organism: Escherichia coli 3 4870
18 reactions and 11 genes.

1. Hydrolysis of L-alanyl-L-aspartate (ALAASP1c), EC 3.4.11.23
   L-alanyl-L-aspartate + Water <-> L-alanine + L-aspartate  (cytosol)
   Genes: (BC29_RS22990 or WP_001018194.1) or BC29_RS00355 or BC29_RS09475 or BC29_RS18960 or BC29_RS22510 or (BC29_RS28580 or BC29_RS28575) or (BC29_RS08845 or WP_001470478.1) or (BC29_RS24170 or BC29_RS28575 or BC29_RS28580)

2. Hydrolysis of L-alanyl-L-glutamine (ALAGLN1c), EC 3.4.11.23
   L-alanyl-L-glutamine + Water <-> L-alanine + L-glutamine  (cytosol)
   Genes: (BC29_RS22990 or WP_001018194.1) or BC29_RS00355 or BC29_RS09475 or BC29_RS18960 or BC29_RS22510 or (BC29_RS28580 or BC29_RS28575) or (BC29_RS08845 or WP_001470478.1) or (BC29_RS28575 or BC29_RS24170 or BC29_RS28580)

3. Hydrolysis of L-alanyl-L-glutamate (ALAGLU1c), EC 3.4.11.23
   L-alanyl-L-glutamate + Water <-> L-alanine + L-glutamate  (cytosol)
   Genes: (BC29_RS22990 or WP_001018194.1) or BC29_RS00355 or BC29_RS09475 or BC29_RS18960 or BC29_RS22510 or (BC29_RS28575 or BC29_RS28580) or (BC29_RS08845 or WP_001470478.1) or (BC29_RS28580 or BC29_RS28575 or BC29_RS24170)

4. Hydrolysis of L-alanylglycine (ALAGLY1c), EC 3.4.11.23
   L-alanylglycine + Water <-> L-alanine + Glycine  (cytosol)
   Genes: (BC29_RS22990 or WP_001018194.1) or BC29_RS00355 or BC29_RS09475 or BC29_RS18960 or BC29_RS22510 or (BC29_RS28575 or BC29_RS28580) or (WP_001470478.1 or BC29_RS08845) or (BC29_RS28580 or BC29_RS28575 or BC29_RS24170)

5. Hydrolysis of L-alanyl-L-histidine (ALAHIS1c), EC 3.4.11.23
   L-alanyl-L-histidine + Water <-> L-alanine + L-histidine  (cytosol)
   Genes: (WP_001018194.1 or BC29_RS22990) or BC29_RS00355 or BC29_RS09475 or BC29_RS18960 or BC29_RS22510 or (BC29_RS28575 or BC29_RS28580) or (WP_001470478.1 or BC29_RS08845) or (BC29_RS28580 or BC29_RS28575 or BC29_RS24170)

6. Hydrolysis of L-alanyl-L-leucine (ALALEU1c), EC 3.4.11.23
   L-alanyl-L-leucine + Water <-> L-alanine + L-leucine  (cytosol)
   Genes: (WP_001018194.1 or BC29_RS22990) or BC29_RS00355 or BC29_RS09475 or BC29_RS18960 or BC29_RS22510 or (BC29_RS28575 or BC29_RS28580) or (BC29_RS08845 or WP_001470478.1) or (BC29_RS24170 or BC29_RS28575 or BC29_RS28580)

7. Hydrolysis of L-alanyl-L-threonine (ALATHR1c), EC 3.4.11.23
   L-alanyl-L-threonine + Water <-> L-alanine + L-threonine  (cytosol)
   Genes: (BC29_RS22990 or WP_001018194.1) or BC29_RS00355 or BC29_RS09475 or BC29_RS18960 or BC29_RS22510 or (BC29_RS28575 or BC29_RS28580) or (WP_001470478.1 or BC29_RS08845) or (BC29_RS28580 or BC29_RS24170 or BC29_RS28575)

8. Hydrolysis of L-methionyl-L-alanine (METALA1c), EC 3.4.11.23
   Water + L-methionyl-L-alanine <-> L-alanine + L-methionine  (cytosol)
   Genes: (BC29_RS22990 or WP_001018194.1) or BC29_RS00355 or BC29_RS09475 or BC29_RS18960 or BC29_RS22510 or (BC29_RS28580 or BC29_RS28575) or (WP_001470478.1 or BC29_RS08845) or (BC29_RS28575 or BC29_RS24170 or BC29_RS28580)

9. Hydrolysis of Glycyl-L-methionine (GLYMET1c), EC 3.4.11.23
   Glycyl-L-methionine + Water <-> Glycine + L-methionine  (cytosol)
   Genes: (BC29_RS22990 or WP_001018194.1) or BC29_RS00355 or BC29_RS09475 or BC29_RS18960 or BC29_RS22510 or (BC29_RS28575 or BC29_RS28580) or (BC29_RS08845 or WP_001470478.1) or (BC29_RS28575 or BC29_RS24170 or BC29_RS28580)

10. Hydrolysis of Glycyl-L-asparagine (GLYASN1c), EC 3.4.11.23
   Glycyl-L-asparagine + Water <-> L-asparagine + Glycine  (cytosol)
   Genes: (BC29_RS22990 or WP_001018194.1) or BC29_RS00355 or BC29_RS09475 or BC29_RS18960 or BC29_RS22510 or (BC29_RS28575 or BC29_RS28580) or (BC29_RS08845 or WP_001470478.1) or (BC29_RS24170 or BC29_RS28575 or BC29_RS28580)

11. Hydrolysis of Glycyl-L-aspartate (GLYASP1c), EC 3.4.11.23
   Glycyl-L-aspartate + Water <-> L-aspartate + Glycine  (cytosol)
   Genes: (BC29_RS22990 or WP_001018194.1) or BC29_RS00355 or BC29_RS09475 or BC29_RS18960 or BC29_RS22510 or (BC29_RS28580 or BC29_RS28575) or (WP_001470478.1 or BC29_RS08845) or (BC29_RS28575 or BC29_RS24170 or BC29_RS28580)

12. Hydrolysis of Glycyl-L-glutamine (GLYGLN1c), EC 3.4.11.23
   Glycyl-L-glutamine + Water <-> L-glutamine + Glycine  (cytosol)
   Genes: (WP_001018194.1 or BC29_RS22990) or BC29_RS00355 or BC29_RS09475 or BC29_RS18960 or BC29_RS22510 or (BC29_RS28580 or BC29_RS28575) or (BC29_RS08845 or WP_001470478.1) or (BC29_RS28575 or BC29_RS24170 or BC29_RS28580)

13. Hydrolysis of Glycyl-L-glutamate (GLYGLU1c), EC 3.4.11.23
   Glycyl-L-glutamate + Water <-> L-glutamate + Glycine  (cytosol)
   Genes: (BC29_RS22990 or WP_001018194.1) or BC29_RS00355 or BC29_RS09475 or BC29_RS18960 or BC29_RS22510 or (BC29_RS28580 or BC29_RS28575) or (BC29_RS08845 or WP_001470478.1) or (BC29_RS24170 or BC29_RS28575 or BC29_RS28580)

14. Hydrolysis of Glycylleucine (GLYLEUHYDROc), EC 3.4.11.2
   Glycylleucine + Water <-> Glycine + L-leucine  (cytosol)
   Genes: (BC29_RS22990 or WP_001018194.1) or BC29_RS00355 or BC29_RS09475 or BC29_RS18960 or BC29_RS22510 or (BC29_RS28575 or BC29_RS28580) or (WP_001470478.1 or BC29_RS08845) or (BC29_RS28580 or BC29_RS24170 or BC29_RS28575)

15. Hydrolysis of Glycylphenylalanine (GLYPHEHYc), EC 3.4.11.2
   Glycylphenylalanine + Water <-> Glycine + L-phenylalanine  (cytosol)
   Genes: (WP_001018194.1 or BC29_RS22990) or BC29_RS00355 or BC29_RS09475 or BC29_RS18960 or BC29_RS22510 or (BC29_RS28580 or BC29_RS28575) or (BC29_RS08845 or WP_001470478.1) or (BC29_RS28580 or BC29_RS28575 or BC29_RS24170)

16. Hydrolysis of Prolylglycine (GLYPROPRO1c), EC 3.4.13.18
   Glycylproline + Water <-> Glycine + L-proline  (cytosol)
   Genes: (WP_001018194.1 or BC29_RS22990) or BC29_RS00355 or BC29_RS09475 or BC29_RS18960 or BC29_RS22510 or (BC29_RS28580 or BC29_RS28575) or (WP_001470478.1 or BC29_RS08845) or (BC29_RS28580 or BC29_RS28575 or BC29_RS24170)

17. Hydrolysis of Glycyl-L-tyrosine (GLYTYR1c), EC 3.4.11.23
   Glycyl-L-tyrosine + Water <-> Glycine + L-tyrosine  (cytosol)
   Genes: (BC29_RS22990 or WP_001018194.1) or BC29_RS00355 or BC29_RS09475 or BC29_RS18960 or BC29_RS22510 or (BC29_RS28580 or BC29_RS28575) or (BC29_RS08845 or WP_001470478.1) or (BC29_RS24170 or BC29_RS28575 or BC29_RS28580)

18. Gly-Cys aminopeptidase (AMPTASEGC)
   Gly-Cys + Water -> L-cysteine + Glycine  (cytosol)
   Genes: (BC29_RS22990 or WP_001018194.1) or BC29_RS00355 or BC29_RS09475 or BC29_RS18960 or BC29_RS22510 or (BC29_RS28580 or BC29_RS28575) or (WP_001470478.1 or BC29_RS08845) or (BC29_RS28580 or BC29_RS24170 or BC29_RS28575)

Genes: BC29_RS22990, WP_001018194.1, BC29_RS00355, BC29_RS09475, BC29_RS18960, BC29_RS22510, BC29_RS28580, BC29_RS28575, BC29_RS08845, WP_001470478.1, BC29_RS24170